Model Exported from COBRA Toolbox (hongzhonglu/yeast_GEM_multi_omics_analysis): Histidine metabolism
Organism: Saccharomyces cerevisiae S288C
11 reactions and 8 genes.

1. ATP phosphoribosyltransferase (r_0225)
   ATP + PRPP → 5-phosphoribosyl-ATP + diphosphate  (cytoplasm)
   Genes: HIS1

2. phosphoribosyl-ATP pyrophosphatase (r_0910)
   5-phosphoribosyl-ATP + H2O → 1-(5-phosphoribosyl)-5'-AMP + diphosphate + H+  (cytoplasm)
   Genes: HIS4

3. phosphoribosyl-AMP cyclohydrolase (r_0909)
   1-(5-phosphoribosyl)-5'-AMP + H2O → 1-(5-phospho-D-ribosyl)-5-[(5-phospho-D-ribosylamino)methylideneamino]imidazole-4-carboxamide  (cytoplasm)
   Genes: HIS4

4. 1-(5-phosphoribosyl)-5-[(5-phosphoribosylamino)methylideneamino)imidazole-4-carboxamide isomerase (r_0007)
   1-(5-phospho-D-ribosyl)-5-[(5-phospho-D-ribosylamino)methylideneamino]imidazole-4-carboxamide → 5-[(5-phospho-1-deoxy-D-ribulos-1-ylamino)methylideneamino]-1-(5-phospho-D-ribosyl)imidazole-4-carboxamide  (cytoplasm)
   Genes: HIS6

5. Imidazole-glycerol-3-phosphate synthase (r_0563)
   5-[(5-phospho-1-deoxy-D-ribulos-1-ylamino)methylideneamino]-1-(5-phospho-D-ribosyl)imidazole-4-carboxamide + L-glutamine → AICAR + D-erythro-1-(imidazol-4-yl)glycerol 3-phosphate + H+ + L-glutamate  (cytoplasm)
   Genes: HIS7

6. imidazoleglycerol-phosphate dehydratase (r_0564)
   D-erythro-1-(imidazol-4-yl)glycerol 3-phosphate → 3-(imidazol-4-yl)-2-oxopropyl dihydrogen phosphate + H2O  (cytoplasm)
   Genes: HIS3

7. histidinol-phosphate transaminase (r_0538)
   3-(imidazol-4-yl)-2-oxopropyl dihydrogen phosphate + L-glutamate → 2-oxoglutarate + L-histidinol phosphate  (cytoplasm)
   Genes: HIS5

8. histidinol-phosphatase (r_0537)
   H2O + L-histidinol phosphate → L-histidinol + phosphate  (cytoplasm)
   Genes: HIS2

9. histidinol dehydrogenase (r_0536)
   H2O + L-histidinol + 2 NAD → 3 H+ + L-histidine + 2 NADH  (cytoplasm)
   Genes: HIS4

10. raffinose invertase (r_4042)
   H2O + raffinose → D-fructose + melibiose  (cytoplasm)
   Note: model.S(612,2007) curated (PR #222)

11. Imidazole acetaldehyde:NAD+ oxidoreductase (r_4299)
   H2O + NAD + Imidazole-4-acetaldehyde ⇌ 2 H+ + NADH + Imidazole-4-acetate  (cytoplasm)
   Genes: HFD1
   Note: added after new annotation (PR #142) | model.S(601,3660) curated (PR #222)

Genes: HIS6, HIS1, HIS4, HIS2, HIS5, HIS7, HIS3, HFD1